One subsystem of MGYG000313469.gff (ParkinsonLab/ChickenGIT_modeling), a genome-scale metabolic model of an organism or community that the file does not name: 10 reactions and 3 genes.

1. L-Tryptophan:2-oxoglutarate aminotransferase, EC 2.6.1.1, 2.6.1.57, 2.6.1.27
   2-Oxoglutarate + L-Tryptophan <-> L-Glutamate + Indolepyruvate  (cytosol)
   Genes: MGYG000313469_20_2025_868 or MGYG000313469_32_17704_18888

2. L-Phenylalanine:2-oxoglutarate aminotransferase, EC 2.6.1.1, 2.6.1.57, 2.6.1.27
   2-Oxoglutarate + L-Phenylalanine <-> L-Glutamate + Phenylpyruvate  (cytosol)
   Genes: MGYG000313469_20_2025_868 or MGYG000313469_32_17704_18888

3. 5-Hydroxy-L-tryptophan:2-oxoglutarate aminotransferase, EC 2.6.1.1, 2.6.1.57, 2.6.1.27
   2-Oxoglutarate + 5-Hydroxy-L-tryptophan <-> L-Glutamate + 5-Hydroxyindolepyruvate  (cytosol)
   Genes: MGYG000313469_20_2025_868 or MGYG000313469_32_17704_18888

4. Phenyllactate:NAD+ oxidoreductase, EC 1.1.1.110, 1.1.1.222
   NAD + PLCT <-> H+ + NADH + Phenylpyruvate  (cytosol)
   Genes: MGYG000313469_7_11707_10745

5. Phenyllactate:NADP+ oxidoreductase, EC 1.1.1.110, 1.1.1.222
   NADP + PLCT <-> H+ + NADPH + Phenylpyruvate  (cytosol)
   Genes: MGYG000313469_7_11707_10745

6. Indolelactate:NAD+ oxidoreductase, EC 1.1.1.110, 1.1.1.222
   NAD + Indolelactate <-> H+ + NADH + Indolepyruvate  (cytosol)
   Genes: MGYG000313469_7_11707_10745

7. 4-hydroxyphenyllactate:NAD+ oxidoreductase, EC 1.1.1.110, 1.1.1.222
   NAD + HPL <-> H+ + NADH + p-hydroxyphenylpyruvate  (cytosol)
   Genes: MGYG000313469_7_11707_10745

8. (R)-3-(4-hydroxyphenyl)lactate:NAD+ 2-oxidoreductase, EC 1.1.1.110, 1.1.1.222
   NAD + (R)-3-(4-Hydroxyphenyl)lactate <-> H+ + NADH + p-hydroxyphenylpyruvate  (cytosol)
   Genes: MGYG000313469_7_11707_10745

9. 4-Hydroxyphenyllactate:NADP+ oxidoreductase, EC 1.1.1.110, 1.1.1.222
   NADP + HPL <-> H+ + NADPH + p-hydroxyphenylpyruvate  (cytosol)
   Genes: MGYG000313469_7_11707_10745

10. (R)-3-(4-hydroxyphenyl)lactate:NADP+ 2-oxidoreductase, EC 1.1.1.110, 1.1.1.222
   NADP + (R)-3-(4-Hydroxyphenyl)lactate <-> H+ + NADPH + p-hydroxyphenylpyruvate  (cytosol)
   Genes: MGYG000313469_7_11707_10745

Genes: MGYG000313469_20_2025_868, MGYG000313469_32_17704_18888, MGYG000313469_7_11707_10745

Subsystem: L-phenylalanine degradation VI (Stickland reaction)